Cardiolipin Biosynthesis CL(18:0/18:0/18:1(11Z)/20:4(5Z,8Z,11Z,14Z)) (SMP0078233, PW079249)

Organism: Bos taurus
Category: Metabolite Pathway / Metabolic
Propagated by homology from SMP0028035

Summary:
Cardiolipin (CL) is an important component of the inner mitochondrial membrane where it constitutes about 20% of the total lipid composition. It is essential for the optimal function of numerous enzymes that are involved in mitochondrial energy metabolism. (Wikipedia) Cardiolipin biosynthesis occurs mainly in the mitochondria, but there also exists an alternative synthesis route for CDP-diacylglycerol that takes place in the endoplasmic reticulum. This second route may supplement this pathway. All membrane-localized enzymes are coloured dark green in the image. First, dihydroxyacetone phosphate (or glycerone phosphate) from glycolysis is used by the cytosolic enzyme glycerol-3-phosphate dehydrogenase [NAD(+)] to synthesize sn-glycerol 3-phosphate. Second, the mitochondrial outer membrane enzyme glycerol-3-phosphate acyltransferase esterifies an acyl-group to the sn-1 position of sn-glycerol 3-phosphate to form 1-acyl-sn-glycerol 3-phosphate (lysophosphatidic acid or LPA). Third, the enzyme 1-acyl-sn-glycerol-3-phosphate acyltransferase converts LPA into phosphatidic acid (PA or 1,2-diacyl-sn-glycerol 3-phosphate) by esterifying an acyl-group to the sn-2 position of the glycerol backbone. PA is then transferred to the inner mitochondrial membrane to continue cardiolipin synthesis. Fourth, magnesium-dependent phosphatidate cytidylyltransferase catalyzes the conversion of PA into CDP-diacylglycerol. Fifth, CDP-diacylglycerol--glycerol-3-phosphate 3-phosphatidyltransferase synthesizes phosphatidylglycerophosphate (PGP). Sixth, phosphatidylglycerophosphatase and protein-tyrosine phosphatase dephosphorylates PGP to form phosphatidylglycerol (PG). Last, cardiolipin synthase catalyzes the synthesis of cardiolipin by transferring a phosphatidyl group from a second CDP-diacylglycerol to PG. It requires a divalent metal cation cofactor.

Reactions and transport:
1. NADH + Dihydroxyacetone phosphate + Hydrogen Ion => NAD + Glycerol 3-phosphate; enzyme: Glycerol-3-phosphate dehydrogenase [NAD(+)], cytoplasmic (GPD1)
2. Stearoyl-CoA + Glycerol 3-phosphate => Coenzyme A + LPA(18:0/0:0); enzyme: Dihydroxyacetone phosphate acyltransferase (GNPAT)
3. Stearoyl-CoA + LPA(18:0/0:0) => Coenzyme A + PA(18:0/18:0); enzyme: 1-acyl-sn-glycerol-3-phosphate acyltransferase delta (AGPAT4)
4. Transport: PA(18:0/18:0) [Mitochondrial Outer Membrane] => PA(18:0/18:0) [Mitochondrial Inner Membrane]
5. Cytidine triphosphate + PA(18:0/18:0) => Pyrophosphate + CDP-DG(18:0/18:0); enzyme: Phosphatidate cytidylyltransferase 2 (CDS2); EC 2.7.7.41
6. CDP-DG(18:0/18:0) + Glycerol 3-phosphate => Cytidine monophosphate + PGP(18:0/18:0); enzyme: CDP-diacylglycerol--glycerol-3-phosphate 3-phosphatidyltransferase, mitochondrial (PGS1); EC 2.7.8.5
7. Water + PGP(18:0/18:0) => PG(18:0/18:0) + Phosphate; enzyme: Protein tyrosine phosphatase, mitochondrial 1 (PTPMT1)
8. PG(18:0/18:0) + CDP-DG(18:1(11Z)/20:4(5Z,8Z,11Z,14Z)) => Cytidine monophosphate + CL(18:0/18:0/18:1(11Z)/20:4(5Z,8Z,11Z,14Z)); enzyme: CRLS1 protein (CRLS1)

Linked pathways:
Glycolysis via Dihydroxyacetone phosphate

Proteins:
Glycerol-3-phosphate dehydrogenase [NAD(+)], cytoplasmic (GPD1, Q5EA88); Phosphatidate cytidylyltransferase 2 (CDS2, A0JNC1); Dihydroxyacetone phosphate acyltransferase (GNPAT, A4IF87); CDP-diacylglycerol--glycerol-3-phosphate 3-phosphatidyltransferase, mitochondrial (PGS1, Q2KJ28); CRLS1 protein (CRLS1, A5PJS7); Protein tyrosine phosphatase, mitochondrial 1 (PTPMT1, Q2NKZ7); 1-acyl-sn-glycerol-3-phosphate acyltransferase delta (AGPAT4, Q5E9R2)

Metabolites:
CDP-DG(18:0/18:0); CDP-DG(18:1(11Z)/20:4(5Z,8Z,11Z,14Z)); CL(18:0/18:0/18:1(11Z)/20:4(5Z,8Z,11Z,14Z)); Coenzyme A; Cytidine monophosphate; Cytidine triphosphate; Dihydroxyacetone phosphate; Glycerol 3-phosphate; Hydrogen Ion; LPA(18:0/0:0); NAD; NADH; PA(18:0/18:0); PG(18:0/18:0); PGP(18:0/18:0); Phosphate; Pyrophosphate; Stearoyl-CoA; Water

References:
PMID 22409430, PMID 16305752, PMID 19393038